Tryptophan metabolism in an organism or community that the file does not name
Subsystem of SRR9220428.asm1 (Gibbons-Lab/2021_microbiome_course_data), a genome-scale metabolic model of an organism or community that the file does not name. It holds 5 reactions and 9 genes.
The model file names no subsystems; reactions are grouped by the subsystem or pathway that their identifiers have in BiGG, VMH, KEGG or MetaCyc, so a group may be only a fragment of its pathway.

- H+ + L-Tryptophan => CO2 + Tryptamine cytosol in the cytosol. L-Tryptophan decarboxy-lyase (EC 4.1.1.28), no gene assigned. Rhea 30339, 30340; KEGG R00685; MetaNetX MNXR101250.
- H2O + O2 + Tryptamine cytosol => Hydrogen peroxide + Indole 3 acetaldehyde + Ammonium in the cytosol. Tryptamine:oxygen oxidoreductase(deaminating)(flavin-containing) (EC 1.4.3.21, 1.4.3.22, 1.4.3.4, 1.4.3.5, 1.4.3.6, 1.5.3.17), encoded by k141_101_19. KEGG R02173; MetaNetX MNXR104952.
- H2O + Indole 3 acetaldehyde + NAD+ => 2 H+ + Indole 3 acetate + NADH in the cytosol. Aldehyde dehydrogenase (indole-3-acetaldehyde, NAD) (EC 1.2.1.3), encoded by k141_106_37 or k141_121_59 or k141_13_5. Rhea 30867, 30868; KEGG R02678; MetaNetX MNXR95744.
- 2 Oxoadipate + CoA + NAD+ => CO2 + Glutaryl-CoA mitochondria + NADH in the cytosol. ODH2E, encoded by k141_138_28.
- 2-Oxoglutarate + L-Tryptophan <=> L-Glutamate + Indolepyruvate in the cytosol. Tryptophan transaminase (EC 2.6.1.27), encoded by k141_151_85 or k141_176_45 or k141_99_113 or k141_99_38. Rhea 14093, 14094; KEGG R00684; MetaNetX MNXR104947.

Genes: k141_106_37, k141_121_59, k141_13_5, k141_138_28, k141_151_85, k141_176_45, k141_99_113, k141_99_38, k141_101_19